bsubtilis (hollowjellyfish0405/GEM-Analysis-gapseq-AlphaGEM-Zebrafish): beta-alanine degradation I
Organism: an organism or community that the file does not name
4 reactions and 3 genes.

reaction | equation | compartment | EC | gene rule | PMID
rxn00657_c0: beta-alanine:2-oxoglutarate aminotransferase | 2-Oxoglutarate + beta-Alanine <-> L-Glutamate + 3-Oxopropanoate | cytosol | 2.6.1.19 | sp_P33189_P33189 or sp_P94427_P94427 | -
rxn00501_c0: 3-Oxopropanoate:NAD+ oxidoreductase (decarboxylating, CoA-acetylating) | NAD + CoA + 3-Oxopropanoate -> CO2 + NADH + Acetyl-CoA | cytosol | 1.2.1.18 | sp_P42412_P42412 | -
rxn00502_c0: 3-Oxopropanoate:NADP+ oxidoreductase (decarboxylating, CoA-acetylating) | NADP + CoA + 3-Oxopropanoate -> CO2 + NADPH + Acetyl-CoA | cytosol | 1.2.1.18 | sp_P42412_P42412 | -
rxn00532_c0: 3-oxopropanoate:NADP+ oxidoreductase (CoA-malonylating) | NADP + CoA + 3-Oxopropanoate <-> H+ + NADPH + Malonyl-CoA | cytosol | 1.2.1.18 | sp_P42412_P42412 | -